# Biosynthesis of secondary metabolites - Georhizobium profundi (part 3 of 3)
KEGG pathway abaw01110
Organism: Georhizobium profundi (Prokaryotes > Bacteria > Alphaproteobacteria > Georhizobium)
Genes are placed on KEGG's reference pathway by orthology. The organism may not use every step.

[Further reactions]
- 2-Polyprenyl-6-methoxy-1,4-benzoquinone <=> 2-Polyprenyl-3-methyl-6-methoxy-1,4-benzoquinone. 2-Polyprenyl-6-methoxy-1,4-benzoquinone + S-Adenosyl-L-methionine <=> 2-Polyprenyl-3-methyl-6-methoxy-1,4-benzoquinone + S-Adenosyl-L-homocysteine (R08774). Catalysed by demethylmenaquinone methyltransferase / 2-methoxy-6-polyprenyl-1,4-benzoquinol methylase: ubiE.
- D-Fructose 1,6-bisphosphate <=> Glycerone phosphate + D-Glyceraldehyde 3-phosphate (R01068, EC 4.1.2.13). Catalysed by fructose-bisphosphate aldolase, class I: D5400_19395.
- D-Glyceraldehyde 3-phosphate <=> Glycerone phosphate (R01015, EC 5.3.1.1). Catalysed by triosephosphate isomerase (TIM): D5400_13475.
- D-Glyceraldehyde 3-phosphate <=> 3-Phospho-D-glyceroyl phosphate. D-Glyceraldehyde 3-phosphate + Orthophosphate + NAD+ <=> 3-Phospho-D-glyceroyl phosphate + NADH + H+ (R01061, EC 1.2.1.12). Catalysed by glyceraldehyde 3-phosphate dehydrogenase (phosphorylating): gap (D5400_19380).
- D-Glyceraldehyde 3-phosphate + D-Fructose 6-phosphate <=> D-Erythrose 4-phosphate + D-Xylulose 5-phosphate. D-Fructose 6-phosphate + D-Glyceraldehyde 3-phosphate <=> D-Erythrose 4-phosphate + D-Xylulose 5-phosphate (R01067, EC 2.2.1.1). Catalysed by transketolase: tkt (D5400_19375).
- D-Glyceraldehyde 3-phosphate + Sedoheptulose 7-phosphate <=> D-Xylulose 5-phosphate + D-Ribose 5-phosphate. Sedoheptulose 7-phosphate + D-Glyceraldehyde 3-phosphate <=> D-Ribose 5-phosphate + D-Xylulose 5-phosphate (R01641, EC 2.2.1.1). Catalysed by transketolase: tkt.
- D-Ribose 5-phosphate <=> 5-Phospho-alpha-D-ribose 1-diphosphate. ATP + D-Ribose 5-phosphate <=> AMP + 5-Phospho-alpha-D-ribose 1-diphosphate (R01049, EC 2.7.6.1). Catalysed by ribose-phosphate pyrophosphokinase: D5400_07690.
- D-Ribose 5-phosphate <=> D-Ribulose 5-phosphate (R01056, EC 5.3.1.6). Catalysed by ribose 5-phosphate isomerase A: rpiA (D5400_11390); ribose 5-phosphate isomerase B: rpiB (D5400_18420).
- D-Glyceraldehyde 3-phosphate + Sedoheptulose 7-phosphate <=> D-Erythrose 4-phosphate + D-Fructose 6-phosphate. Sedoheptulose 7-phosphate + D-Glyceraldehyde 3-phosphate <=> D-Erythrose 4-phosphate + D-Fructose 6-phosphate (R08575, EC 2.2.1.2). Catalysed by transaldolase: fsa (D5400_03380).
- D-Fructose 6-phosphate <=> D-Fructose 1,6-bisphosphate. D-Fructose 1,6-bisphosphate + H2O <=> D-Fructose 6-phosphate + Orthophosphate (R00762, EC 3.1.3.11). Catalysed by fructose-1,6-bisphosphatase I: D5400_14765.
- 2-Oxoadipate <=> Glutaryl-CoA. 2-Oxoadipate + CoA + NAD+ <=> Glutaryl-CoA + CO2 + NADH + H+ (R01933, EC 1.2.1.-). Catalysed by dihydrolipoyl dehydrogenase: D5400_03300, lpdA; 2-oxoglutarate dehydrogenase E2 component (dihydrolipoamide succinyltransferase): odhB.
- Glutaryl-CoA <=> Crotonoyl-CoA. Glutaryl-CoA + Electron-transferring flavoprotein <=> Crotonoyl-CoA + Reduced electron-transferring flavoprotein + CO2 (R02488, EC 1.3.8.6). Catalysed by glutaryl-CoA dehydrogenase: D5400_08880.
- Indole <=> L-Tryptophan. L-Serine + Indole <=> L-Tryptophan + H2O (R00674, EC 4.2.1.20). Catalysed by tryptophan synthase alpha chain: D5400_02415; tryptophan synthase beta chain: trpB.
- L-Arginine <=> Urea + L-Ornithine. L-Arginine + H2O <=> L-Ornithine + Urea (R00551, EC 3.5.3.1). Catalysed by arginase: rocF (D5400_18025).
- Agmatine <=> Putrescine. Agmatine + H2O <=> Putrescine + Urea (R01157, EC 3.5.3.11). Catalysed by agmatinase: D5400_12870, speB (D5400_14870).
- Propanoyl-CoA <=> (S)-Methylmalonyl-CoA. ATP + Propanoyl-CoA + HCO3- <=> ADP + Orthophosphate + (S)-Methylmalonyl-CoA (R01859, EC 6.4.1.3). Catalysed by propionyl-CoA carboxylase alpha subunit: D5400_12435; propionyl-CoA carboxylase beta subunit: D5400_11355.
- Prephenate <=> 3-(4-Hydroxyphenyl)pyruvate. Prephenate + NAD+ <=> 3-(4-Hydroxyphenyl)pyruvate + CO2 + NADH + H+ (R01728, EC 1.3.1.12). Catalysed by cyclohexadieny/prephenate dehydrogenase: D5400_20985.
- Isocitrate <=> 2-Oxoglutarate. Isocitrate + NAD+ <=> 2-Oxoglutarate + CO2 + NADH + H+ (R00709, EC 1.1.1.41). Catalysed by isocitrate dehydrogenase (NAD+): D5400_04200.
- Isocitrate <=> Oxalosuccinate. Isocitrate + NADP+ <=> Oxalosuccinate + NADPH + H+ (R01899, EC 1.1.1.42). Catalysed by isocitrate dehydrogenase: D5400_11120.
- Oxalosuccinate <=> 2-Oxoglutarate. Oxalosuccinate <=> 2-Oxoglutarate + CO2 (R00268, EC 1.1.1.42). Catalysed by isocitrate dehydrogenase: D5400_11120.
- (S)-Malate <=> Fumarate. (S)-Malate <=> Fumarate + H2O (R01082, EC 4.2.1.2). Catalysed by fumarate hydratase, class I: D5400_12405; fumarate hydratase, class II: fumC (D5400_19005).
- D-Glucose 1-phosphate <=> alpha-D-Glucose 6-phosphate (R00959, EC 5.4.2.2). Catalysed by phosphoglucomutase: D5400_07405.
- alpha-D-Glucose 6-phosphate <=> beta-D-Glucose 6-phosphate (R02739, EC 5.3.1.9). Catalysed by glucose-6-phosphate isomerase: D5400_05210.
- beta-D-Glucose 6-phosphate <=> D-Glucono-1,5-lactone 6-phosphate. beta-D-Glucose 6-phosphate + NADP+ <=> D-Glucono-1,5-lactone 6-phosphate + NADPH + H+ (R02736, EC 1.1.1.363, 1.1.1.49). Catalysed by glucose-6-phosphate 1-dehydrogenase: zwf (D5400_06045).
- D-Glucono-1,5-lactone 6-phosphate <=> 6-Phospho-D-gluconate. D-Glucono-1,5-lactone 6-phosphate + H2O <=> 6-Phospho-D-gluconate (R02035, EC 3.1.1.31). Catalysed by 6-phosphogluconolactonase: pgl (D5400_06040).
- 6-Phospho-D-gluconate <=> D-Ribulose 5-phosphate. 6-Phospho-D-gluconate + NADP+ <=> D-Ribulose 5-phosphate + CO2 + NADPH + H+ (R01528, EC 1.1.1.44). Catalysed by 6-phosphogluconate dehydrogenase: gndA (D5400_09250).
- 6-Phospho-D-gluconate <=> D-Ribulose 5-phosphate. 6-Phospho-D-gluconate + NAD+ <=> D-Ribulose 5-phosphate + CO2 + NADH + H+ (R10221, EC 1.1.1.343). Catalysed by 6-phosphogluconate dehydrogenase: gndA.
- beta-D-Glucose 6-phosphate <=> D-Glucono-1,5-lactone 6-phosphate. beta-D-Glucose 6-phosphate + NAD+ <=> D-Glucono-1,5-lactone 6-phosphate + NADH + H+ (R10907, EC 1.1.1.363). Catalysed by glucose-6-phosphate 1-dehydrogenase: zwf.
- alpha-D-Glucose 6-phosphate <=> beta-D-Fructose 6-phosphate (R02740, EC 5.3.1.9). Catalysed by glucose-6-phosphate isomerase: D5400_05210.
- alpha-D-Glucose 6-phosphate <=> D-Fructose 6-phosphate (R13199, EC 5.3.1.9). Catalysed by glucose-6-phosphate isomerase: D5400_05210.
- D-Glucose 1-phosphate <=> D-Glucose 6-phosphate (R08639, EC 5.4.2.2). Catalysed by phosphoglucomutase: D5400_07405.
- D-Glucose 6-phosphate <=> D-Glucose. ATP + D-Glucose <=> ADP + D-Glucose 6-phosphate (R00299, EC 2.7.1.2). Catalysed by glucokinase: D5400_00290.
- D-Gluconic acid <=> 6-Phospho-D-gluconate. ATP + D-Gluconic acid <=> ADP + 6-Phospho-D-gluconate (R01737, EC 2.7.1.12). Catalysed by gluconokinase: D5400_00430.
- D-Glucose <=> D-Glucono-1,5-lactone. D-Glucose + Ubiquinone <=> D-Glucono-1,5-lactone + Ubiquinol (R06620, EC 1.1.5.2). Catalysed by quinoprotein glucose dehydrogenase: D5400_04160.
- D-Glucose 6-phosphate <=> D-Fructose 6-phosphate (R00771, EC 5.3.1.9). Catalysed by glucose-6-phosphate isomerase: D5400_05210.
- 1D-myo-Inositol 3-phosphate <=> myo-Inositol. 1D-myo-Inositol 3-phosphate + H2O <=> myo-Inositol + Orthophosphate (R01187, EC 3.1.3.25). Catalysed by myo-inositol-1(or 4)-monophosphatase: D5400_06165, D5400_18910, D5400_19470.
- 1-Hydroxy-1,2-dihydrolycopene <=> 3,4-Dihydroanhydrorhodovibrin. 1-Hydroxy-1,2-dihydrolycopene + S-Adenosyl-L-methionine <=> 3,4-Dihydroanhydrorhodovibrin + S-Adenosyl-L-homocysteine (R07527, EC 2.1.1.210). Catalysed by demethylspheroidene O-methyltransferase: D5400_04840.
- 3,4-Dihydroanhydrorhodovibrin <=> 3',4'-Dihydrorhodovibrin. 3,4-Dihydroanhydrorhodovibrin + H2O <=> 3',4'-Dihydrorhodovibrin (R07528, EC 4.2.1.131). Catalysed by carotenoid 1,2-hydratase: D5400_04855.
- 3',4'-Dihydrorhodovibrin <=> 3,4,3',4'-Tetrahydrospirilloxanthin. 3',4'-Dihydrorhodovibrin + S-Adenosyl-L-methionine <=> 3,4,3',4'-Tetrahydrospirilloxanthin + S-Adenosyl-L-homocysteine (R07529, EC 2.1.1.210). Catalysed by demethylspheroidene O-methyltransferase: D5400_04840.
- L-Homoserine <=> O-Succinyl-L-homoserine. Succinyl-CoA + L-Homoserine <=> CoA + O-Succinyl-L-homoserine (R01777, EC 2.3.1.46). Catalysed by homoserine O-acetyltransferase/O-succinyltransferase: D5400_20995.
- Succinate <=> Succinyl-CoA. ATP + Succinate + CoA <=> ADP + Orthophosphate + Succinyl-CoA (R00405, EC 6.2.1.5). Catalysed by succinyl-CoA synthetase alpha subunit: sucD (D5400_03285); succinyl-CoA synthetase beta subunit: D5400_03280.
- Succinate <=> Fumarate. Quinone + Succinate <=> Hydroquinone + Fumarate (R02164, EC 1.3.5.1). Catalysed by succinate dehydrogenase flavoprotein subunit: D5400_03240; succinate dehydrogenase iron-sulfur subunit: D5400_03245; succinate dehydrogenase cytochrome b subunit: sdhC (D5400_03230); succinate dehydrogenase membrane anchor subunit: sdhD (D5400_03235).
- L-Threonine <=> Glycine. L-Threonine <=> Glycine + Acetaldehyde (R00751, EC 4.1.2.48). Catalysed by threonine aldolase: D5400_19625.
- L-Threonine <=> 2-Oxobutanoate. L-Threonine <=> 2-Oxobutanoate + Ammonia (R00996, EC 4.3.1.19). Catalysed by threonine dehydratase: eutB.
- Chlorobactene <=> Hydroxychlorobactene. Chlorobactene + H2O <=> Hydroxychlorobactene (R07543, EC 4.2.1.131). Catalysed by carotenoid 1,2-hydratase: D5400_04855.
- Penicillin <=> 6-Aminopenicillanate. Penicillin + H2O <=> Carboxylate + 6-Aminopenicillanate (R02170, EC 3.5.1.11). Catalysed by penicillin G amidase: D5400_10660.
- Penicillin <=> Penicilloic acid. Penicillin + H2O <=> Penicilloic acid (R06363, EC 3.5.2.6). Catalysed by beta-lactamase class A: bla (D5400_02235).
- Fe-coproporphyrin III <=> Coproporphyrin III. Fe-coproporphyrin III + 2 H+ <=> Coproporphyrin III + Fe2+ (R11329, EC 4.99.1.9). Catalysed by protoporphyrin/coproporphyrin ferrochelatase: D5400_19585.
- Aminofructose 6-phosphate <=> Iminoerythrose 4-phosphate. Aminofructose 6-phosphate + D-Ribose 5-phosphate <=> Iminoerythrose 4-phosphate + Sedoheptulose 7-phosphate (R06590, EC 2.2.1.1). Catalysed by transketolase: tkt.
- AMP <=> ADP. ATP + AMP <=> 2 ADP (R00127, EC 2.7.4.3). Catalysed by adenylate kinase: D5400_12285.
- IMP <=> 1-(5'-Phosphoribosyl)-5-formamido-4-imidazolecarboxamide. IMP + H2O <=> 1-(5'-Phosphoribosyl)-5-formamido-4-imidazolecarboxamide (R01127, EC 3.5.4.10). Catalysed by phosphoribosylaminoimidazolecarboxamide formyltransferase / IMP cyclohydrolase: purH (D5400_02680).
- IMP <=> Xanthosine 5'-phosphate. IMP + NAD+ + H2O <=> Xanthosine 5'-phosphate + NADH + H+ (R01130, EC 1.1.1.205). Catalysed by IMP dehydrogenase: guaB (D5400_17685).
- Xanthosine 5'-phosphate <=> Xanthine. Xanthosine 5'-phosphate + Diphosphate <=> Xanthine + 5-Phospho-alpha-D-ribose 1-diphosphate (R02142, EC 2.4.2.22, 2.4.2.8). Catalysed by hypoxanthine phosphoribosyltransferase: hpt (D5400_20945); xanthine phosphoribosyltransferase: D5400_12355.
- Xanthosine 5'-phosphate <=> Xanthosine. Xanthosine 5'-phosphate + H2O <=> Xanthosine + Orthophosphate (R02719, EC 3.1.3.5). Catalysed by 5'/3'-nucleotidase: surE (D5400_13720); 5'-nucleotidase / UDP-sugar diphosphatase: D5400_19580.
- Xanthosine <=> Xanthine. Xanthosine + Orthophosphate <=> Xanthine + alpha-D-Ribose 1-phosphate (R02297, EC 2.4.2.1). Catalysed by purine-nucleoside phosphorylase: D5400_01685.
- L-Asparagine <=> L-Aspartate. L-Asparagine + H2O <=> L-Aspartate + Ammonia (R00485, EC 3.5.1.1). Catalysed by L-asparaginase: D5400_06965.
- Sulfate <=> Adenylyl sulfate. ATP + Sulfate <=> Diphosphate + Adenylyl sulfate (R00529, EC 2.7.7.4). Catalysed by bifunctional enzyme CysN/CysC: cysN (D5400_17160); sulfate adenylyltransferase subunit 2: cysD (D5400_17165).
- N-Acetylornithine <=> L-Ornithine. N-Acetylornithine + H2O <=> Acetate + L-Ornithine (R00669, EC 3.5.1.16). Catalysed by acetylornithine deacetylase: argE (D5400_03625), argE (D5400_05165).
- Ethanol <=> Acetaldehyde. Ethanol + NAD+ <=> Acetaldehyde + NADH + H+ (R00754, EC 1.1.1.1). Catalysed by S-(hydroxymethyl)glutathione dehydrogenase / alcohol dehydrogenase: D5400_04090, D5400_12420.
- 5-Phosphoribosylamine <=> 5-Phospho-alpha-D-ribose 1-diphosphate. 5-Phosphoribosylamine + Diphosphate + L-Glutamate <=> L-Glutamine + 5-Phospho-alpha-D-ribose 1-diphosphate + H2O (R01072, EC 2.4.2.14). Catalysed by amidophosphoribosyltransferase: D5400_15370.
- L-Leucine <=> 4-Methyl-2-oxopentanoate. L-Leucine + 2-Oxoglutarate <=> 4-Methyl-2-oxopentanoate + L-Glutamate (R01090, EC 2.6.1.42). Catalysed by branched-chain amino acid aminotransferase: D5400_07760, D5400_16740.
- Butanoyl-CoA <=> Crotonoyl-CoA. Butanoyl-CoA + FAD <=> FADH2 + Crotonoyl-CoA (R01175, EC 1.3.8.7). Catalysed by acyl-CoA dehydrogenase: D5400_02115, D5400_04400, D5400_09390, D5400_21120.
- alpha-D-Glucose <=> beta-D-Glucose (R01602, EC 5.1.3.3). Catalysed by aldose 1-epimerase: D5400_07095.
- beta-D-Glucose <=> beta-D-Glucose 6-phosphate. ATP + beta-D-Glucose <=> ADP + beta-D-Glucose 6-phosphate (R01600, EC 2.7.1.2). Catalysed by glucokinase: D5400_00290.
- Apo-[acyl-carrier protein] <=> Acyl-carrier protein. CoA + Apo-[acyl-carrier protein] <=> Adenosine 3',5'-bisphosphate + Acyl-carrier protein (R01625, EC 2.7.8.7). Catalysed by holo-[acyl-carrier protein] synthase: D5400_15575.
- alpha-D-Glucose <=> alpha-D-Glucose 6-phosphate. ATP + alpha-D-Glucose <=> ADP + alpha-D-Glucose 6-phosphate (R01786, EC 2.7.1.2). Catalysed by glucokinase: D5400_00290.
- (S)-3-Hydroxybutanoyl-CoA <=> Acetoacetyl-CoA. (S)-3-Hydroxybutanoyl-CoA + NAD+ <=> Acetoacetyl-CoA + NADH + H+ (R01975, EC 1.1.1.35). Catalysed by 3-hydroxyacyl-CoA dehydrogenase / enoyl-CoA hydratase / 3-hydroxybutyryl-CoA epimerase: D5400_05430.
- N-Acetylornithine <=> N-Acetyl-L-glutamate 5-semialdehyde. N-Acetylornithine + 2-Oxoglutarate <=> N-Acetyl-L-glutamate 5-semialdehyde + L-Glutamate (R02283, EC 2.6.1.11). Catalysed by acetylornithine/N-succinyldiaminopimelate aminotransferase: D5400_05325.
- Prunasin <=> Mandelonitrile. Prunasin + H2O <=> Mandelonitrile + D-Glucose (R02558, EC 3.2.1.21). Catalysed by beta-glucosidase: D5400_19925.
- (R,R)-Butane-2,3-diol <=> (R)-Acetoin. (R,R)-Butane-2,3-diol + NAD+ <=> (R)-Acetoin + NADH + H+ (R02946, EC 1.1.1.4). Catalysed by (R,R)-butanediol dehydrogenase / meso-butanediol dehydrogenase / diacetyl reductase: D5400_04380; meso-butanediol dehydrogenase / (S,S)-butanediol dehydrogenase / diacetyl reductase: D5400_04385.
- Prunasin <=> Amygdalin. Prunasin + D-Glucose <=> Amygdalin + H2O (R02985, EC 3.2.1.21). Catalysed by beta-glucosidase: D5400_19925.
- (S)-3-Hydroxybutanoyl-CoA <=> Crotonoyl-CoA. (S)-3-Hydroxybutanoyl-CoA <=> Crotonoyl-CoA + H2O (R03026, EC 4.2.1.17). Catalysed by enoyl-CoA hydratase: D5400_21190; 3-hydroxyacyl-CoA dehydrogenase / enoyl-CoA hydratase / 3-hydroxybutyryl-CoA epimerase: D5400_05430.
- (S)-2-Methylbutanoyl-CoA <=> 2-Methylbut-2-enoyl-CoA. (S)-2-Methylbutanoyl-CoA + Acceptor <=> 2-Methylbut-2-enoyl-CoA + Reduced acceptor (R03172, EC 1.3.8.7). Catalysed by acyl-CoA dehydrogenase: D5400_02115, D5400_04400, D5400_09390, D5400_21120.
- Links (S)-2-Methylbutanoyl-CoA and CoA. (S)-2-Methylbutanoyl-CoA + Enzyme N6-(dihydrolipoyl)lysine <=> CoA + [Dihydrolipoyllysine-residue (2-methylpropanoyl)transferase] S-(2-methylbutanoyl)dihydrolipoyllysine (R03174, EC 2.3.1.168). Catalysed by 2-oxoisovalerate dehydrogenase E2 component (dihydrolipoyl transacylase): D5400_03365.
- (S,S)-Butane-2,3-diol <=> (S)-Acetoin. (S,S)-Butane-2,3-diol + NAD+ <=> (S)-Acetoin + NADH + H+ (R03707, EC 1.1.1.76). Catalysed by meso-butanediol dehydrogenase / (S,S)-butanediol dehydrogenase / diacetyl reductase: D5400_04385.
- 5-Phosphoribosylamine <=> 5'-Phosphoribosylglycinamide. ATP + 5-Phosphoribosylamine + Glycine <=> ADP + Orthophosphate + 5'-Phosphoribosylglycinamide (R04144, EC 6.3.4.13). Catalysed by phosphoribosylamine---glycine ligase: purD (D5400_17460).
- 5'-Phosphoribosylglycinamide <=> 5'-Phosphoribosyl-N-formylglycinamide. 10-Formyltetrahydrofolate + 5'-Phosphoribosylglycinamide <=> Tetrahydrofolate + 5'-Phosphoribosyl-N-formylglycinamide (R04325, EC 2.1.2.2). Catalysed by phosphoribosylglycinamide formyltransferase 1: D5400_15125.
- 5'-Phosphoribosyl-N-formylglycinamide <=> 2-(Formamido)-N1-(5'-phosphoribosyl)acetamidine. ATP + 5'-Phosphoribosyl-N-formylglycinamide + L-Glutamine + H2O <=> ADP + Orthophosphate + 2-(Formamido)-N1-(5'-phosphoribosyl)acetamidine + L-Glutamate (R04463, EC 6.3.5.3). Catalysed by phosphoribosylformylglycinamidine synthase subunit PurS: purS (D5400_11200); phosphoribosylformylglycinamidine synthase subunit PurQ / glutaminase: purQ; phosphoribosylformylglycinamidine synthase subunit PurL: purL (D5400_11175).
- 2-(Formamido)-N1-(5'-phosphoribosyl)acetamidine <=> Aminoimidazole ribotide. ATP + 2-(Formamido)-N1-(5'-phosphoribosyl)acetamidine <=> ADP + Orthophosphate + Aminoimidazole ribotide (R04208, EC 6.3.3.1). Catalysed by phosphoribosylformylglycinamidine cyclo-ligase: D5400_15120.
- Aminoimidazole ribotide <=> 5-Carboxyamino-1-(5-phospho-D-ribosyl)imidazole. ATP + Aminoimidazole ribotide + HCO3- <=> ADP + Orthophosphate + 5-Carboxyamino-1-(5-phospho-D-ribosyl)imidazole (R07404, EC 6.3.4.18). Catalysed by 5-(carboxyamino)imidazole ribonucleotide synthase: D5400_19420.
- 5-Carboxyamino-1-(5-phospho-D-ribosyl)imidazole <=> 1-(5-Phospho-D-ribosyl)-5-amino-4-imidazolecarboxylate (R07405, EC 5.4.99.18). Catalysed by 5-(carboxyamino)imidazole ribonucleotide mutase: purE (D5400_19425).
- 1-(5-Phospho-D-ribosyl)-5-amino-4-imidazolecarboxylate <=> 1-(5'-Phosphoribosyl)-5-amino-4-(N-succinocarboxamide)-imidazole. ATP + 1-(5-Phospho-D-ribosyl)-5-amino-4-imidazolecarboxylate + L-Aspartate <=> ADP + Orthophosphate + 1-(5'-Phosphoribosyl)-5-amino-4-(N-succinocarboxamide)-imidazole (R04591, EC 6.3.2.6). Catalysed by phosphoribosylaminoimidazole-succinocarboxamide synthase: D5400_11205.
- 1-(5'-Phosphoribosyl)-5-amino-4-(N-succinocarboxamide)-imidazole <=> 1-(5'-Phosphoribosyl)-5-amino-4-imidazolecarboxamide. 1-(5'-Phosphoribosyl)-5-amino-4-(N-succinocarboxamide)-imidazole <=> Fumarate + 1-(5'-Phosphoribosyl)-5-amino-4-imidazolecarboxamide (R04559, EC 4.3.2.2). Catalysed by adenylosuccinate lyase: D5400_11230.
- 1-(5'-Phosphoribosyl)-5-amino-4-imidazolecarboxamide <=> 1-(5'-Phosphoribosyl)-5-formamido-4-imidazolecarboxamide. 10-Formyltetrahydrofolate + 1-(5'-Phosphoribosyl)-5-amino-4-imidazolecarboxamide <=> Tetrahydrofolate + 1-(5'-Phosphoribosyl)-5-formamido-4-imidazolecarboxamide (R04560, EC 2.1.2.3). Catalysed by phosphoribosylaminoimidazolecarboxamide formyltransferase / IMP cyclohydrolase: purH.
- (2S,3S)-3-Hydroxy-2-methylbutanoyl-CoA <=> 2-Methylacetoacetyl-CoA. (2S,3S)-3-Hydroxy-2-methylbutanoyl-CoA + NAD+ <=> 2-Methylacetoacetyl-CoA + NADH + H+ (R04203, EC 1.1.1.35). Catalysed by 3-hydroxyacyl-CoA dehydrogenase / enoyl-CoA hydratase / 3-hydroxybutyryl-CoA epimerase: D5400_05430.
- (2S,3S)-3-Hydroxy-2-methylbutanoyl-CoA <=> 2-Methylbut-2-enoyl-CoA. (2S,3S)-3-Hydroxy-2-methylbutanoyl-CoA <=> 2-Methylbut-2-enoyl-CoA + H2O (R04204, EC 4.2.1.17). Catalysed by enoyl-CoA hydratase: D5400_21190; 3-hydroxyacyl-CoA dehydrogenase / enoyl-CoA hydratase / 3-hydroxybutyryl-CoA epimerase: D5400_05430.
- 2-Octaprenyl-6-methoxy-1,4-benzoquinone <=> 2-Octaprenyl-3-methyl-6-methoxy-1,4-benzoquinone. 2-Octaprenyl-6-methoxy-1,4-benzoquinone + S-Adenosyl-L-methionine <=> 2-Octaprenyl-3-methyl-6-methoxy-1,4-benzoquinone + S-Adenosyl-L-homocysteine (R04990). Catalysed by demethylmenaquinone methyltransferase / 2-methoxy-6-polyprenyl-1,4-benzoquinol methylase: ubiE.
- 2-Octaprenyl-3-methyl-5-hydroxy-6-methoxy-1,4-benzoquinone <=> Ubiquinone-8. 2-Octaprenyl-3-methyl-5-hydroxy-6-methoxy-1,4-benzoquinone + S-Adenosyl-L-methionine <=> Ubiquinone-8 + S-Adenosyl-L-homocysteine (R05614, EC 2.1.1.64). Catalysed by 2-polyprenyl-6-hydroxyphenyl methylase / 3-demethylubiquinone-9 3-methyltransferase: ubiG.
- Divinyl chlorophyllide a <=> Chlorophyllide. Divinyl chlorophyllide a + NADPH + H+ <=> Chlorophyllide + NADP+ (R06272, EC 1.3.1.75). Catalysed by divinyl chlorophyllide a 8-vinyl-reductase: D5400_18425.
- Protochlorophyllide <=> Divinylprotochlorophyllide. Divinylprotochlorophyllide + NADPH + H+ <=> Protochlorophyllide + NADP+ (R06896, EC 1.3.1.75). Catalysed by divinyl chlorophyllide a 8-vinyl-reductase: D5400_18425.
- Chlorophyllide <=> Protochlorophyllide. Chlorophyllide + Oxidized ferredoxin + 2 ADP + 2 Orthophosphate <=> Protochlorophyllide + Reduced ferredoxin + 2 ATP + 2 H2O (R06282, EC 1.3.7.7). Catalysed by light-independent protochlorophyllide reductase subunit L: D5400_05030; light-independent protochlorophyllide reductase subunit N: D5400_05045; light-independent protochlorophyllide reductase subunit B: D5400_05040.
- Chlorophyllide <=> Chlorophyll a. Chlorophyllide + Phytyl diphosphate <=> Chlorophyll a + Diphosphate (R06284, EC 2.5.1.62). Catalysed by chlorophyll/bacteriochlorophyll a synthase: chlG (D5400_05065).
- Chlorophyllide b <=> Chlorophyll b. Chlorophyllide b + Phytyl diphosphate <=> Chlorophyll b + Diphosphate (R09067, EC 2.5.1.62). Catalysed by chlorophyll/bacteriochlorophyll a synthase: chlG.
- Chlorophyllide <=> 3-Vinylbacteriochlorophyllide a. Chlorophyllide + 2 Reduced ferredoxin + ATP + H2O + 2 H+ <=> 3-Vinylbacteriochlorophyllide a + 2 Oxidized ferredoxin + ADP + Orthophosphate (R09053, EC 1.3.7.15). Catalysed by 3,8-divinyl chlorophyllide a/chlorophyllide a reductase subunit X: D5400_04830; 3,8-divinyl chlorophyllide a/chlorophyllide a reductase subunit Y: bchY (D5400_04825); 3,8-divinyl chlorophyllide a/chlorophyllide a reductase subunit Z: bchZ (D5400_04820).
- 3-Vinylbacteriochlorophyllide a <=> 3-Hydroxyethylbacteriochlorophyllide a. 3-Vinylbacteriochlorophyllide a + H2O <=> 3-Hydroxyethylbacteriochlorophyllide a (R09054, EC 4.2.1.165). Catalysed by 3-vinyl bacteriochlorophyllide hydratase: bchF (D5400_05050).
- 3-Hydroxyethylbacteriochlorophyllide a <=> Bacteriochlorophyllide a. 3-Hydroxyethylbacteriochlorophyllide a + NAD+ <=> Bacteriochlorophyllide a + NADH + H+ (R09055, EC 1.1.1.396). Catalysed by bacteriochlorophyllide a dehydrogenase: bchC (D5400_04835).
- Bacteriochlorophyllide a <=> Geranylgeranyl bacteriochlorophyllide a. Geranylgeranyl diphosphate + Bacteriochlorophyllide a <=> Geranylgeranyl bacteriochlorophyllide a + Diphosphate (R11514, EC 2.5.1.133). Catalysed by chlorophyll/bacteriochlorophyll a synthase: chlG.
- Chlorophyllide <=> 3-Hydroxyethylchlorophyllide a. Chlorophyllide + H2O <=> 3-Hydroxyethylchlorophyllide a (R09059, EC 4.2.1.165). Catalysed by 3-vinyl bacteriochlorophyllide hydratase: bchF.
- 3-Hydroxyethylchlorophyllide a <=> 3-Hydroxyethylbacteriochlorophyllide a. 3-Hydroxyethylchlorophyllide a + 2 Reduced ferredoxin + ATP + H2O + 2 H+ <=> 3-Hydroxyethylbacteriochlorophyllide a + 2 Oxidized ferredoxin + ADP + Orthophosphate (R09060, EC 1.3.7.15). Catalysed by 3,8-divinyl chlorophyllide a/chlorophyllide a reductase subunit X: D5400_04830; 3,8-divinyl chlorophyllide a/chlorophyllide a reductase subunit Y: bchY; 3,8-divinyl chlorophyllide a/chlorophyllide a reductase subunit Z: bchZ.
- meso-2,3-Butanediol <=> (S)-Acetoin. meso-2,3-Butanediol + NAD+ <=> (S)-Acetoin + NADH + H+ (R10504, EC 1.1.1.-). Catalysed by (R,R)-butanediol dehydrogenase / meso-butanediol dehydrogenase / diacetyl reductase: D5400_04380.
- meso-2,3-Butanediol <=> (R)-Acetoin. meso-2,3-Butanediol + NAD+ <=> (R)-Acetoin + NADH + H+ (R10505, EC 1.1.1.-). Catalysed by meso-butanediol dehydrogenase / (S,S)-butanediol dehydrogenase / diacetyl reductase: D5400_04385.
- Bacteriochlorophyll a <=> Geranylgeranyl bacteriochlorophyllide a. Bacteriochlorophyll a + 3 NADP+ <=> Geranylgeranyl bacteriochlorophyllide a + 3 NADPH + 3 H+ (R11226, EC 1.3.1.111). Catalysed by geranylgeranyl diphosphate/geranylgeranyl-bacteriochlorophyllide a reductase: D5400_05075.
- UDP-glucose <=> D-Glucose 1-phosphate. UTP + D-Glucose 1-phosphate <=> Diphosphate + UDP-glucose (R00289, EC 2.7.7.9). Catalysed by UTP--glucose-1-phosphate uridylyltransferase: D5400_16230, galU (D5400_19600).
- D-Fructose <=> D-Fructose 6-phosphate. ATP + D-Fructose <=> ADP + D-Fructose 6-phosphate (R00760, EC 2.7.1.4). Catalysed by fructokinase: D5400_00520, D5400_05205.
- Sucrose <=> D-Fructose. Sucrose + H2O <=> D-Fructose + D-Glucose (R00801, EC 3.2.1.20). Catalysed by alpha-glucosidase: D5400_06025.
- Links UDP-glucose and UDP-6-sulfoquinovose. UDP-glucose + Sulfite <=> UDP-6-sulfoquinovose + H2O (R05775, EC 3.13.1.1). Catalysed by UDP-sulfoquinovose synthase: D5400_19275.
- (S)-3-Methyl-2-oxopentanoic acid + Enzyme N6-(lipoyl)lysine <=> [Dihydrolipoyllysine-residue (2-methylpropanoyl)transferase] S-(2-methylbutanoyl)dihydrolipoyllysine + CO2 (R04225, EC 1.2.4.4). Catalysed by 2-oxoisovalerate dehydrogenase E1 component subunit alpha: D5400_03355; 2-oxoisovalerate dehydrogenase E1 component subunit beta: D5400_03360.
- Prephytoene diphosphate <=> all-trans-Phytoene + Diphosphate (R07270, EC 2.5.1.32). Catalysed by 15-cis-phytoene synthase: D5400_04865, D5400_13685.
- Enzyme N6-(dihydrolipoyl)lysine + NAD+ <=> Enzyme N6-(lipoyl)lysine + NADH + H+ (R07618, EC 1.8.1.4). Catalysed by dihydrolipoyl dehydrogenase: D5400_03300, lpdA.

[Other genes on the map]
- D5400_19570: homospermidine synthase [K00808; EC 2.5.1.44]
- D5400_17200: pyruvate, phosphate dikinase [K01006; EC 2.7.9.1]
- plsX (D5400_14955): phosphate acyltransferase PlsX [K03621; EC 2.3.1.274]

[Modules complete in this genome]
- Valine/isoleucine biosynthesis, pyruvate => valine / 2-oxobutanoate => isoleucine (M00019)
- Cysteine biosynthesis, serine => cysteine (M00021)
- Shikimate pathway, phosphoenolpyruvate + erythrose-4P => chorismate (M00022)
- Tryptophan biosynthesis, chorismate => tryptophan (M00023)
- C10-C20 isoprenoid biosynthesis, bacteria (M00364)
- Histidine biosynthesis, PRPP => histidine (M00026)
- Glyoxylate cycle (M00012)
- Threonine biosynthesis, aspartate => homoserine => threonine (M00018)
- C5 isoprenoid biosynthesis, non-mevalonate pathway (M00096)
- Lycopene biosynthesis, geranylgeranyl-PP => lycopene (M00097)
- Leucine biosynthesis, 2-oxoisovalerate => 2-oxoisocaproate (M00432)
- dTDP-L-Rha biosynthesis, Glc-1P => dTDP-L-Rha (M00793)
- Spirilloxanthin biosynthesis, bacteria, lycopene => spirilloxanthin (M01039)
